Pathway: Biosynthesis of nucleotide sugars - Oligella ureolytica
KEGG pathway oue01250
Organism: Oligella ureolytica (Prokaryotes > Bacteria > Betaproteobacteria > Oligella)
Derived from the reference map by orthology, which does not show that the pathway is active here.
Class: Pathway map

UDP-ManNAc3NAcA biosynthesis, UDP-GlcNAc => UDP-ManNAc3NAcA (module M01035, complete in this genome):
1) UDP-N-acetyl-alpha-D-glucosamine => UDP-N-acetyl-2-amino-2-deoxy-D-glucuronate. UDP-N-acetyl-alpha-D-glucosamine + 2 NAD+ + H2O <=> UDP-N-acetyl-2-amino-2-deoxy-D-glucuronate + 2 NADH + 2 H+ (R00421, EC 1.1.1.136). Catalysed by UDP-N-acetyl-D-glucosamine/UDP-N-acetyl-D-galactosamine dehydrogenase: tviB (I6G29_01510), tviB (I6G29_04570).
2) UDP-N-acetyl-2-amino-2-deoxy-D-glucuronate => UDP-2-acetamido-2-deoxy-alpha-D-ribo-hex-3-uluronate. UDP-N-acetyl-2-amino-2-deoxy-D-glucuronate + NAD+ <=> UDP-2-acetamido-2-deoxy-alpha-D-ribo-hex-3-uluronate + NADH + H+ (R10140, EC 1.1.1.335). Catalysed by UDP-N-acetyl-2-amino-2-deoxyglucuronate dehydrogenase: I6G29_01505.
3) UDP-2-acetamido-2-deoxy-alpha-D-ribo-hex-3-uluronate => UDP-2-acetamido-3-amino-2,3-dideoxy-alpha-D-glucuronate. UDP-2-acetamido-2-deoxy-alpha-D-ribo-hex-3-uluronate + L-Glutamate <=> UDP-2-acetamido-3-amino-2,3-dideoxy-alpha-D-glucuronate + 2-Oxoglutarate (R10141, EC 2.6.1.98). Catalysed by UDP-2-acetamido-2-deoxy-ribo-hexuluronate aminotransferase: I6G29_01495.
4) UDP-2-acetamido-3-amino-2,3-dideoxy-alpha-D-glucuronate => UDP-2,3-diacetamido-2,3-dideoxy-alpha-D-glucuronate. Acetyl-CoA + UDP-2-acetamido-3-amino-2,3-dideoxy-alpha-D-glucuronate <=> CoA + UDP-2,3-diacetamido-2,3-dideoxy-alpha-D-glucuronate (R10100, EC 2.3.1.201). Catalysed by UDP-2-acetamido-3-amino-2,3-dideoxy-glucuronate N-acetyltransferase: I6G29_01400, wbpD (I6G29_01500).
5) UDP-2,3-diacetamido-2,3-dideoxy-alpha-D-glucuronate <=> UDP-2,3-diacetamido-2,3-dideoxy-alpha-D-mannuronate (R09600, EC 5.1.3.23). Catalysed by UDP-GlcNAc3NAcA epimerase: wecB (I6G29_01430).

CMP-KDO biosynthesis, ribulose-5P => CMP-KDO (module M00063, complete in this genome):
1) D-Ribulose 5-phosphate => D-Arabinose 5-phosphate. D-Arabinose 5-phosphate <=> D-Ribulose 5-phosphate (R01530, EC 5.3.1.13). Catalysed by arabinose-5-phosphate isomerase: I6G29_04690.
2) D-Arabinose 5-phosphate => 3-Deoxy-D-manno-octulosonate 8-phosphate. 3-Deoxy-D-manno-octulosonate 8-phosphate + Orthophosphate <=> Phosphoenolpyruvate + D-Arabinose 5-phosphate + H2O (R03254, EC 2.5.1.55). Catalysed by 2-dehydro-3-deoxyphosphooctonate aldolase (KDO 8-P synthase): kdsA (I6G29_01155).
3) 3-Deoxy-D-manno-octulosonate 8-phosphate => 3-Deoxy-D-manno-octulosonate. 3-Deoxy-D-manno-octulosonate 8-phosphate + H2O <=> 3-Deoxy-D-manno-octulosonate + Orthophosphate (R03350, EC 3.1.3.45). Catalysed by 3-deoxy-D-manno-octulosonate 8-phosphate phosphatase (KDO 8-P phosphatase): I6G29_04695.
4) 3-Deoxy-D-manno-octulosonate => CMP-3-deoxy-D-manno-octulosonate. CTP + 3-Deoxy-D-manno-octulosonate <=> Diphosphate + CMP-3-deoxy-D-manno-octulosonate (R03351, EC 2.7.7.38). Catalysed by 3-deoxy-manno-octulosonate cytidylyltransferase (CMP-KDO synthetase): kdsB (I6G29_11590).

dTDP-L-Rha biosynthesis, Glc-1P => dTDP-L-Rha (module M00793, complete in this genome):
1) D-Glucose 1-phosphate => dTDP-glucose. dTTP + D-Glucose 1-phosphate <=> Diphosphate + dTDP-glucose (R02328, EC 2.7.7.24). Catalysed by glucose-1-phosphate thymidylyltransferase: rfbA (I6G29_01410).
2) dTDP-glucose => dTDP-4-oxo-6-deoxy-D-glucose. dTDP-glucose <=> dTDP-4-oxo-6-deoxy-D-glucose + H2O (R06513, EC 4.2.1.46). Catalysed by dTDP-glucose 4,6-dehydratase: I6G29_01415, rfbB (I6G29_08725).
3) dTDP-4-oxo-6-deoxy-D-glucose <=> dTDP-4-dehydro-beta-L-rhamnose (R06514, EC 5.1.3.13). Catalysed by dTDP-4-dehydrorhamnose 3,5-epimerase: rfbC (I6G29_08730).
4) dTDP-4-dehydro-beta-L-rhamnose => dTDP-L-rhamnose. dTDP-L-rhamnose + NADP+ <=> dTDP-4-dehydro-beta-L-rhamnose + NADPH + H+ (R02777, EC 1.1.1.133). Catalysed by dTDP-4-dehydrorhamnose reductase: rfbD (I6G29_08705).

UDP-GalNAcA biosynthesis, UDP-GlcNAc => UDP-GalNAcA (module M01036, complete in this genome):
1) UDP-N-acetyl-alpha-D-glucosamine => UDP-N-acetyl-2-amino-2-deoxy-D-glucuronate. Reaction R00421 (tviB), as in step 1 of module M01035.
2) UDP-N-acetyl-2-amino-2-deoxy-D-glucuronate <=> UDP-N-acetyl-D-galactosaminuronic acid (R08706, EC 5.1.3.45). Catalysed by UDP-N-acetylglucosamine/UDP-N-acetyl-alpha-D-glucosaminouronate 4-epimerase: tviC (I6G29_04565).
3) From the substrate of step 1: UDP-N-acetyl-alpha-D-glucosamine <=> UDP-N-acetyl-D-galactosamine (R00418, EC 5.1.3.7). Catalysed by UDP-N-acetylglucosamine/UDP-N-acetyl-alpha-D-glucosaminouronate 4-epimerase: tviC.
4) UDP-N-acetyl-D-galactosamine => UDP-N-acetyl-D-galactosaminuronic acid. UDP-N-acetyl-D-galactosamine + 2 NAD+ + H2O <=> UDP-N-acetyl-D-galactosaminuronic acid + 2 NADH + 2 H+ (R06894, EC 1.1.1.-). Catalysed by UDP-N-acetyl-D-glucosamine/UDP-N-acetyl-D-galactosamine dehydrogenase: tviB.

UDP-MurNAc biosynthesis, anhMurNAc => UDP-MurNAc (module M00996, complete in this genome):
1) 1,6-Anhydro-N-acetyl-beta-muramate => N-Acetylmuramic acid 6-phosphate. ATP + 1,6-Anhydro-N-acetyl-beta-muramate + H2O <=> ADP + N-Acetylmuramic acid 6-phosphate (R12755, EC 2.7.1.170). Catalysed by anhydro-N-acetylmuramic acid kinase: I6G29_05070.
2) N-Acetylmuramic acid 6-phosphate => N-Acetylmuramate. N-Acetylmuramic acid 6-phosphate + H2O <=> N-Acetylmuramate + Orthophosphate (R11785, EC 3.1.3.105). Catalysed by N-acetyl-D-muramate 6-phosphate phosphatase: I6G29_12500.
3) N-Acetylmuramate => N-Acetylmuramic acid alpha-1-phosphate. N-Acetylmuramate + ATP <=> N-Acetylmuramic acid alpha-1-phosphate + ADP (R11024, EC 2.7.1.221). Catalysed by N-acetylmuramate 1-kinase: I6G29_03610.
4) N-Acetylmuramic acid alpha-1-phosphate => UDP-N-acetylmuramate. N-Acetylmuramic acid alpha-1-phosphate + UTP <=> UDP-N-acetylmuramate + Diphosphate (R11025, EC 2.7.7.99). Catalysed by N-acetyl-alpha-D-muramate 1-phosphate uridylyltransferase: I6G29_03615.

UDP-MurNAc biosynthesis, Fru-6P => UDP-MurNAc (module M00995, partly present):
1) D-Fructose 6-phosphate => D-Glucosamine 6-phosphate. Reaction R00768. No gene is listed for this step.
2) D-Glucosamine 6-phosphate => alpha-D-Glucosamine 1-phosphate. alpha-D-Glucosamine 1-phosphate <=> D-Glucosamine 6-phosphate (R02060, EC 5.4.2.10). Catalysed by phosphoglucosamine mutase: glmM (I6G29_03390).
3) alpha-D-Glucosamine 1-phosphate => N-Acetyl-alpha-D-glucosamine 1-phosphate. Acetyl-CoA + alpha-D-Glucosamine 1-phosphate <=> CoA + N-Acetyl-alpha-D-glucosamine 1-phosphate (R05332, EC 2.3.1.157). Catalysed by bifunctional UDP-N-acetylglucosamine pyrophosphorylase / glucosamine-1-phosphate N-acetyltransferase: glmU (I6G29_06085).
4) N-Acetyl-alpha-D-glucosamine 1-phosphate => UDP-N-acetyl-alpha-D-glucosamine. UTP + N-Acetyl-alpha-D-glucosamine 1-phosphate <=> Diphosphate + UDP-N-acetyl-alpha-D-glucosamine (R00416, EC 2.7.7.23). Catalysed by bifunctional UDP-N-acetylglucosamine pyrophosphorylase / glucosamine-1-phosphate N-acetyltransferase: glmU.
5) UDP-N-acetyl-alpha-D-glucosamine => UDP-N-acetyl-3-(1-carboxyvinyl)-D-glucosamine. Phosphoenolpyruvate + UDP-N-acetyl-alpha-D-glucosamine <=> UDP-N-acetyl-3-(1-carboxyvinyl)-D-glucosamine + Orthophosphate (R00660, EC 2.5.1.7). Catalysed by UDP-N-acetylglucosamine 1-carboxyvinyltransferase: murA (I6G29_06015).
6) UDP-N-acetyl-3-(1-carboxyvinyl)-D-glucosamine => UDP-N-acetylmuramate. UDP-N-acetylmuramate + NAD+ <=> UDP-N-acetyl-3-(1-carboxyvinyl)-D-glucosamine + NADH + H+ (R03191, EC 1.3.1.98). Catalysed by UDP-N-acetylmuramate dehydrogenase: murB (I6G29_03175). Alternatively: UDP-N-acetylmuramate + NADP+ <=> UDP-N-acetyl-3-(1-carboxyvinyl)-D-glucosamine + NADPH + H+ (R03192, EC 1.3.1.98). Catalysed by UDP-N-acetylmuramate dehydrogenase: murB.

ADP-LDmanHep biosynthesis, sedoheptulose-7P => ADP-LDmanHep (module M00064, partly present):
1) Sedoheptulose 7-phosphate <=> D-glycero-beta-D-manno-Heptose 7-phosphate (R05645, EC 5.3.1.28). Catalysed by D-sedoheptulose 7-phosphate isomerase: I6G29_05665.
2) D-glycero-beta-D-manno-Heptose 7-phosphate => D-glycero-beta-D-manno-Heptose 1,7-bisphosphate. ATP + D-glycero-beta-D-manno-Heptose 7-phosphate <=> ADP + D-glycero-beta-D-manno-Heptose 1,7-bisphosphate (R05646, EC 2.7.1.167). Catalysed by D-glycero-beta-D-manno-heptose-7-phosphate kinase: rfaE1 (I6G29_12565).
3) D-glycero-beta-D-manno-Heptose 1,7-bisphosphate => D-glycero-beta-D-manno-Heptose 1-phosphate. D-glycero-beta-D-manno-Heptose 1,7-bisphosphate + H2O <=> D-glycero-beta-D-manno-Heptose 1-phosphate + Orthophosphate (R05647, EC 3.1.3.82). Catalysed by D-glycero-D-manno-heptose 1,7-bisphosphate phosphatase: gmhB (I6G29_03580).
4) D-glycero-beta-D-manno-Heptose 1-phosphate => ADP-D-glycero-beta-D-manno-heptose. ATP + D-glycero-beta-D-manno-Heptose 1-phosphate <=> Diphosphate + ADP-D-glycero-beta-D-manno-heptose (R05644, EC 2.7.7.70). Catalysed by D-glycero-beta-D-manno-heptose 1-phosphate adenylyltransferase: I6G29_04645.
5) ADP-D-glycero-beta-D-manno-heptose => ADP-L-glycero-beta-D-manno-heptose. Reaction R05176. No gene is listed for this step.

UDP-Glc biosynthesis, Glc => UDP-Glc (module M00549, partly present):
1) alpha-D-Glucose => alpha-D-Glucose 6-phosphate. Reaction R01786 or R02189. No gene is listed for this step.
2) alpha-D-Glucose 6-phosphate => D-Glucose 1-phosphate. D-Glucose 1-phosphate <=> alpha-D-Glucose 6-phosphate (R00959, EC 5.4.2.2). Catalysed by phosphomannomutase / phosphoglucomutase: I6G29_04545.
3) D-Glucose 1-phosphate => UDP-glucose. UTP + D-Glucose 1-phosphate <=> Diphosphate + UDP-glucose (R00289, EC 2.7.7.9). Catalysed by UTP--glucose-1-phosphate uridylyltransferase: galU (I6G29_08765).

GDP-DDmanHep biosynthesis, sedoheptulose-7P => GDP-DDmanHep (module M01028, partly present):
1) Sedoheptulose 7-phosphate <=> D-glycero-alpha-D-manno-Heptose 7-phosphate (R09769, EC 5.3.1.28). Catalysed by D-sedoheptulose 7-phosphate isomerase: I6G29_05665.
2) D-glycero-alpha-D-manno-Heptose 7-phosphate => D-glycero-alpha-D-manno-Heptose 1,7-bisphosphate. Reaction R09770. No gene is listed for this step.
3) D-glycero-alpha-D-manno-Heptose 1,7-bisphosphate => D-glycero-alpha-D-manno-Heptose 1-phosphate. D-glycero-alpha-D-manno-Heptose 1,7-bisphosphate + H2O <=> D-glycero-alpha-D-manno-Heptose 1-phosphate + Orthophosphate (R09771, EC 3.1.3.83). Catalysed by D-glycero-D-manno-heptose 1,7-bisphosphate phosphatase: gmhB.
4) D-glycero-alpha-D-manno-Heptose 1-phosphate => GDP-D-glycero-alpha-D-manno-heptose. Reaction R09772. No gene is listed for this step.

Further reactions:
* CDP-4-dehydro-6-deoxy-D-glucose => CDP-4-dehydro-3,6-dideoxy-D-glucose. CDP-4-dehydro-3,6-dideoxy-D-glucose + NAD+ + H2O <=> CDP-4-dehydro-6-deoxy-D-glucose + NADH + H+ (R03391, EC 1.17.1.1). Catalysed by CDP-4-dehydro-6-deoxyglucose reductase, E3: I6G29_02460.
* CDP-4-dehydro-6-deoxy-D-glucose => CDP-4-dehydro-3,6-dideoxy-D-glucose. CDP-4-dehydro-3,6-dideoxy-D-glucose + NADP+ + H2O <=> CDP-4-dehydro-6-deoxy-D-glucose + NADPH + H+ (R03392, EC 1.17.1.1). Catalysed by CDP-4-dehydro-6-deoxyglucose reductase, E3: I6G29_02460.
* D-Mannose 6-phosphate <=> D-Mannose 1-phosphate (R01818, EC 5.4.2.8). Catalysed by phosphomannomutase / phosphoglucomutase: I6G29_04545.
* UDP-glucose => UDP-glucuronate. UDP-glucose + H2O + 2 NAD+ <=> UDP-glucuronate + 2 NADH + 2 H+ (R00286, EC 1.1.1.22). Catalysed by UDPglucose 6-dehydrogenase: I6G29_08740.
* UDP-2,3-diacetamido-2,3-dideoxy-alpha-D-mannuronate <=> UDP-2,3-dideoxy-2-acetamido-3-acetamidino-alpha-D-mannuronic acid (R12586). Catalysed by aminotransferase: I6G29_01440.
* alpha-D-Glucose 6-phosphate <=> D-Fructose 6-phosphate (R13199, EC 5.3.1.9). Catalysed by glucose-6-phosphate isomerase: pgi (I6G29_08760).
* N-Acetyl-D-glucosamine => N-Acetyl-alpha-D-glucosamine 1-phosphate. N-Acetyl-D-glucosamine + ATP <=> N-Acetyl-alpha-D-glucosamine 1-phosphate + ADP (R08968, EC 2.7.1.162, 2.7.1.-). Catalysed by N-acetylmuramate 1-kinase: I6G29_03610.

Modules complete in this genome:
* CMP-KDO biosynthesis, ribulose-5P => CMP-KDO (M00063)
* dTDP-L-Rha biosynthesis, Glc-1P => dTDP-L-Rha (M00793)
* UDP-GalNAcA biosynthesis, UDP-GlcNAc => UDP-GalNAcA (M01036)
* UDP-ManNAc3NAcA biosynthesis, UDP-GlcNAc => UDP-ManNAc3NAcA (M01035)
* UDP-MurNAc biosynthesis, anhMurNAc => UDP-MurNAc (M00996)
